TCA cycle in an organism or community that the file does not name
Subsystem of GCF_003149285.1 (pascalaldo/bigg_models_data), a genome-scale metabolic model of an organism or community that the file does not name. It holds 3 reactions and 2 genes.
The model file names no subsystems; reactions are grouped by the subsystem or pathway that their identifiers have in BiGG, VMH, KEGG or MetaCyc, so a group may be only a fragment of its pathway.

1. Pyruvate carboxylase (PC), EC 6.4.1.1
   ATP + Bicarbonate + Pyruvate → ADP + H+ + Oxaloacetate + Phosphate  (cytosol)
   Genes: CLOINNGCF_003149285_19380
   Rhea 20844, 20845; KEGG R00344; MetaNetX MNXR102391

2. Pyruvate dehydrogenase (dihydrolipoamide dehydrogenase) reversible (PDHcr), EC 1.8.1.4
   Dihydrolipoamide + NAD+ → H+ + Lipoamide + NADH  (cytosol)
   Genes: CLOINNGCF_003149285_07725
   Rhea 33059, 33060; KEGG R01698; MetaNetX MNXR100066

3. Oxoglutarate dehydrogenase (lipoamide) (AKGDa), EC 1.2.4.2
   2-Oxoglutarate + H+ + Lipoamide ⇌ CO2 + S Succinyldihydrolipoamide  (cytosol)
   MetaNetX MNXR95657

Genes: CLOINNGCF_003149285_19380, CLOINNGCF_003149285_07725